A KEGG organism pathway
Organism: Coxiella burnetii CbuK_Q154 (Prokaryotes > Bacteria > other Gammaproteobacteria > Coxiella)
Projected from a reference pathway through KEGG orthologs, so not all of it need apply to this organism.

## Reaction sequence 1
1) 3-Phospho-D-glycerate => 3-Phosphonooxypyruvate. 3-Phospho-D-glycerate + NAD+ <=> 3-Phosphonooxypyruvate + NADH + H+ (R01513, EC 1.1.1.95). Catalysed by D-3-phosphoglycerate dehydrogenase / 2-oxoglutarate reductase: CbuK_0275.
2) 3-Phosphonooxypyruvate => O-Phospho-L-serine. O-Phospho-L-serine + 2-Oxoglutarate <=> 3-Phosphonooxypyruvate + L-Glutamate (R04173, EC 2.6.1.52). Catalysed by phosphoserine aminotransferase: serC (CbuK_1311).
3) O-Phospho-L-serine => L-Serine. O-Phospho-L-serine + H2O <=> L-Serine + Orthophosphate (R00582, EC 3.1.3.3). Catalysed by phosphoserine phosphatase: CbuK_0277.

## Reaction sequence 2 (genes listed for only part of it)
1) D-Ribulose 5-phosphate + Formaldehyde => D-arabino-Hex-3-ulose 6-phosphate. Reaction R05338. No gene is listed for this step.
2) D-arabino-Hex-3-ulose 6-phosphate => D-Fructose 6-phosphate. Reaction R05339. No gene is listed for this step.
3) D-Fructose 6-phosphate => D-Fructose 1,6-bisphosphate. ATP + D-Fructose 6-phosphate <=> ADP + D-Fructose 1,6-bisphosphate (R00756, EC 2.7.1.11). Catalysed by 6-phosphofructokinase 1: pfkA (CbuK_0538); ATP-dependent phosphofructokinase / diphosphate-dependent phosphofructokinase: CbuK_1135.
4) D-Fructose 1,6-bisphosphate <=> D-Glyceraldehyde 3-phosphate. D-Fructose 1,6-bisphosphate <=> Glycerone phosphate + D-Glyceraldehyde 3-phosphate (R01068, EC 4.1.2.13). Catalysed by fructose 1,6-bisphosphate aldolase/phosphatase: CbuK_1341; fructose-bisphosphate aldolase, class II: fbaA (CbuK_0230).

## Further reactions
* Glycine => L-Serine. 5,10-Methylenetetrahydrofolate + Glycine + H2O <=> Tetrahydrofolate + L-Serine (R00945, EC 2.1.2.1). Catalysed by glycine hydroxymethyltransferase: glyA (CbuK_1492).
* 2-Phospho-D-glycerate <=> Phosphoenolpyruvate. 2-Phospho-D-glycerate <=> Phosphoenolpyruvate + H2O (R00658, EC 4.2.1.11). Catalysed by enolase 1/2/3: eno (CbuK_0336).
* Oxaloacetate => (S)-Malate. (S)-Malate + NAD+ <=> Oxaloacetate + NADH + H+ (R00342, EC 1.1.1.37). Catalysed by malate dehydrogenase: mdh (CbuK_1102).
* (2R)-3-Sulfolactate => 3-Sulfopyruvate. (2R)-3-Sulfolactate + NAD+ <=> 3-Sulfopyruvate + NADH + H+ (R07136, EC 1.1.1.37). Catalysed by malate dehydrogenase: mdh.
* D-Fructose 1,6-bisphosphate => D-Fructose 6-phosphate. D-Fructose 1,6-bisphosphate + H2O <=> D-Fructose 6-phosphate + Orthophosphate (R00762, EC 3.1.3.11). Catalysed by fructose 1,6-bisphosphate aldolase/phosphatase: CbuK_1341.
* L-Serine => 5,10-Methylenetetrahydromethanopterin. L-Serine + 5,6,7,8-Tetrahydromethanopterin <=> 5,10-Methylenetetrahydromethanopterin + Glycine + H2O (R09099, EC 2.1.2.1). Catalysed by glycine hydroxymethyltransferase: glyA.
* 2-Phospho-D-glycerate <=> 3-Phospho-D-glycerate (R01518, EC 5.4.2.12). Catalysed by 2,3-bisphosphoglycerate-independent phosphoglycerate mutase: gpmI (CbuK_1762).

## Compounds on the reference map, across all species
CO2; Pyruvate; Acetyl-CoA; Acetate; Oxaloacetate; Glycine; Glyoxylate; Formate; L-Serine; Formaldehyde; Phosphoenolpyruvate; L-Tyrosine; D-Fructose 6-phosphate; Tetrahydrofolate; Glycerone phosphate; D-Glyceraldehyde 3-phosphate; Methanol; 5,10-Methylenetetrahydrofolate; (S)-Malate; Hydroxypyruvate; Glycerone; 3-Phospho-D-glycerate; D-Ribulose 5-phosphate; Methylamine; Acetyl phosphate; D-Xylulose 5-phosphate; CO; D-Glycerate; 2-Oxoadipate; D-Fructose 1,6-bisphosphate; Tyramine; Dimethylamine; Trimethylamine; Sulfoacetaldehyde; 2-Phospho-D-glycerate; Methanofuran; Coenzyme F420; Formylmethanofuran; O-Phospho-L-serine; S-Formylglutathione; N-Methyl-L-glutamate; Reduced coenzyme F420; Trimethylamine N-oxide; 5,6,7,8-Tetrahydromethanopterin; 5-Formyl-5,6,7,8-tetrahydromethanopterin; Methane; 3-Phosphonooxypyruvate; Coenzyme M; 2-(Methylthio)ethanesulfonate; 5,10-Methenyltetrahydromethanopterin; L-Malyl-CoA; 5,10-Methylenetetrahydromethanopterin; 5-Methyl-5,6,7,8-tetrahydromethanopterin; Coenzyme B; 5-Amino-6-(1-D-ribitylamino)uracil; Coenzyme M 7-mercaptoheptanoylthreonine-phosphate heterodisulfide; 3-Sulfopyruvate; D-arabino-Hex-3-ulose 6-phosphate; (2R)-O-Phospho-3-sulfolactate; (2R)-3-Sulfolactate; S-(Hydroxymethyl)glutathione; (R)-(Homo)2-citrate; 2-Oxopimelate; 2-Oxosuberate; 7-Oxoheptanoic acid; 7-Mercaptoheptanoic acid; 7-Mercaptoheptanoylthreonine; (-)-threo-Iso(homo)2-citrate; (R)-(Homo)3-citrate; (-)-threo-Iso(homo)3-citrate; 5-Methyl-H4SPT; Tetrahydrosarcinapterin; Coenzyme F420-3; Coenzyme F420-1; Coenzyme F420-0; 7,8-Didemethyl-8-hydroxy-5-deazariboflavin; (2S)-Lactyl-2-diphospho-5'-guanosine; (2S)-2-Phospholactate; cis-(Homo)2-aconitate; cis-(Homo)3-aconitate; gamma-Glutamyltyramine; (5-Formylfuran-3-yl)methyl phosphate; [5-(Aminomethyl)furan-3-yl]methyl phosphate; [5-(Aminomethyl)furan-3-yl]methyl diphosphate; (4-{4-[2-(gamma-L-Glutamylamino)ethyl]phenoxymethyl}furan-2-yl)methanamine; 5-Amino-5-(4-hydroxybenzyl)-6-(D-ribitylimino)-5,6-dihydrouracil; Dehydro coenzyme F420-0; Enolpyruvoyl-2-diphospho-5'-guanosine

This pathway is Methane metabolism - Coxiella burnetii CbuK_Q154.
KEGG pathway cbc00680
Class: Metabolism > Energy metabolism

Methane is metabolized principally by methanotrophs and methanogens in the global carbon cycle. Methanotrophs consume methane as the only source of carbon, while methanogens produce methane as a metabolic byproduct. Methylotrophs, which are microorganisms that can obtain energy for growth by oxidizing one-carbon compounds, such as methanol and methane, are situated between methanotrophs and methanogens. Methanogens can obtain energy for growth by converting a limited number of substrates to methane under anaerobic conditions. Three types of methanogenic pathways are known: CO2 to methane, methanol to methane, and acetate to methane. Methanogens use 2-mercaptoethanesulfonate (CoM; coenzyme M) as the terminal methyl carrier in methanogenesis and have four enzymes for CoM biosynthesis. Coenzyme B-Coenzyme M heterodisulfide reductase (Hdr), requiring for the final reaction steps of methanogenic pathway, is divided into two types: cytoplasmic HdrABC in most methanogens and membrane-bound HdrED in Methanosarcina species. In methanotrophs and methyltrophs methane is oxidized to form formaldehyde, which is at the diverging point for further oxidation to CO2 for energy source and assimilation for biosynthesis. There are three pathways that convert formaldehyde to C2 or C3 compounds: serine pathway, ribulose monophosphate pathway, and xylulose monophosphate pathway. The first two pathways are found in prokaryotes and the third is found in yeast. As a special case of methylotrophs, various amines can be used as carbon sources in trimethylamine metabolism.

## Modules complete in this genome
* Serine biosynthesis, glycerate-3P => serine (M00020)

## Related pathways
* Glycolysis / Gluconeogenesis; Pentose phosphate pathway; Glycine, serine and threonine metabolism; Lysine biosynthesis; Glyoxylate and dicarboxylate metabolism; Other carbon fixation pathways; Riboflavin metabolism; Folate biosynthesis; Nitrogen metabolism; Sulfur metabolism
